One subsystem of 39482.0 (lanl/friendlyNets), a genome-scale metabolic model of Faecalicatena contorta: 12 reactions and 9 genes.
The model file names no subsystems; reactions are grouped by the subsystem or pathway that their identifiers have in BiGG, VMH, KEGG or MetaCyc, so a group may be only a fragment of its pathway.

reaction | equation | compartment | EC | gene rule | PMID
L-Tyrosine:2-oxoglutarate aminotransferase | 2-Oxoglutarate + L-Tyrosine ⇌ L-Glutamate + p-hydroxyphenylpyruvate | cytosol | 2.6.1.1, 2.6.1.5, 2.6.1.57 | WP_050639976.1 or WP_055154161.1 or WP_055154161.1 or WP_050639497.1 or WP_055154845.1 or WP_055150532.1 or WP_055154848.1 or WP_055151128.1 or WP_055154161.1 or WP_050642546.1 | -
chorismate pyruvate-lyase (4-hydroxybenzoate-forming) | Chorismate → 4-Hydroxybenzoate + Pyruvate | cytosol | 4.1.3.40 | - | -
all-trans-octaprenyl-diphosphate:4-hydroxybenzoate 3-octaprenyltransferase | 4-Hydroxybenzoate + Farnesylfarnesylgeraniol → PPi + H+ + 3-Octaprenyl-4-hydroxybenzoate | cytosol | 2.5.1.-, 2.5.1.39 | - | -
3-octaprenyl-4-hydroxybenzoate carboxy-lyase | 3-Octaprenyl-4-hydroxybenzoate + H+ → 2-Octaprenylphenol + CO2 | cytosol | 4.1.1.- | WP_055153995.1 | -
Chorismate hydroxymutase | Chorismate → Isochorismate | cytosol | 5.4.4.2, 5.4.99.6 | - | -
2-succinyl-5-enolpyruvyl-6-hydroxy-3-cyclohexene-1-carboxylate synthase | 2-Oxoglutarate + H+ + Isochorismate → CO2 + 2-Succinyl-5-enolpyruvyl-6-hydroxy-3-cyclohexene-1-carboxylate | cytosol | 2.2.1.9 | - | -
2-succinyl-6-hydroxy-2,4-cyclohexadiene-1-carboxylate synthase | 2-Succinyl-5-enolpyruvyl-6-hydroxy-3-cyclohexene-1-carboxylate → SHCHC + Pyruvate | cytosol | 4.2.99.20 | - | -
(1R,6R)-6-hydroxy-2-succinylcyclohexa-2,4-diene-1-carboxylate hydrolyase (2-succinylbenzoate-forming) | SHCHC → H2O + Succinylbenzoate | cytosol | 4.2.1.113 | - | -
O-Succinylbenzoate:CoA ligase (AMP-forming) | Succinylbenzoate + ATP + CoA → PPi + AMP + H+ + Succinylbenzoyl-CoA | cytosol | 6.2.1.26 | - | -
rxn03396 | 2-Octaprenyl-6-methoxyphenol + NADPH + O2 → H2O + NADP + H+ + 2-Octaprenyl-6-methoxy-1,4-benzoquinone | cytosol | 1.14.13.- | - | -
rxn03397_c0 | 2-Octaprenyl-6-methoxy-1,4-benzoquinone + S-Adenosyl-L-methionine → 2-Octaprenyl-3-methyl-6-methoxy-1,4-benzoquinone + S-Adenosyl-homocysteine + H+ | cytosol | 2.1.1.201 | - | -
2-Octaprenyl-3-methyl-6-methoxy-1,4-benzoquinone ,NADPH2:oxygen oxidoreductase | NADPH + O2 + H+ + 2-Octaprenyl-3-methyl-6-methoxy-1,4-benzoquinone → 2-Octaprenyl-3-methyl-5-hydroxy-6-methoxy-1,4-benzoquinone + H2O + NADP | cytosol | 1.14.13.- | - | -

Subsystem: Ubiquinone and other terpenoid-quinone biosynthesis